1735.0 (lanl/friendlyNets): Glycolysis / Gluconeogenesis
Organism: Holdemanella biformis
14 reactions and 25 genes.
The model file names no subsystems; reactions are grouped by the subsystem or pathway that their identifiers have in BiGG, VMH, KEGG or MetaCyc, so a group may be only a fragment of its pathway.

1. ATP:oxaloacetate carboxy-lyase (transphosphorylating;phosphoenolpyruvate-forming), EC 4.1.1.49
   Oxaloacetate + ATP -> CO2 + Phosphoenolpyruvate + ADP  (cytosol)
   Genes: WP_270464619.1

2. 2-phospho-D-glycerate hydro-lyase (phosphoenolpyruvate-forming), EC 4.2.1.11
   2-Phospho-D-glycerate <-> H2O + Phosphoenolpyruvate  (cytosol)
   Genes: WP_270463733.1

3. Salicin 6-phosphate glucohydrolase, EC 3.2.1.86
   H2O + Salicin-6P -> beta-D-Glucose 6-phosphate + Saligenin  (cytosol)
   Genes: WP_270464930.1 or WP_270463252.1 or WP_270464926.1 or WP_270463251.1 or WP_270463228.1 or WP_270464754.1 or WP_270464928.1

4. beta-D-Glucose 6-phosphate ketol-isomerase, EC 5.3.1.9
   beta-D-Glucose 6-phosphate <-> D-fructose-6-phosphate  (cytosol)
   Genes: WP_040466074.1 or WP_003865218.1

5. D-Glyceraldehyde-3-phosphate:NAD+ oxidoreductase(phosphorylating), EC 1.2.1.12, 1.2.1.59
   Glyceraldehyde3-phosphate + NAD + Phosphate <-> 1,3-Bisphospho-D-glycerate + NADH + H+  (cytosol)
   Genes: WP_040466502.1

6. ATP:3-phospho-D-glycerate 1-phosphotransferase, EC 2.7.2.3
   ATP + 3-Phosphoglycerate <-> ADP + 1,3-Bisphospho-D-glycerate  (cytosol)
   Genes: WP_118010392.1

7. (S)-Lactate:NAD+ oxidoreductase, EC 1.1.1.27
   NAD + L-Lactate <-> NADH + Pyruvate + H+  (cytosol)
   Genes: WP_118011696.1 or WP_270463660.1 or WP_270464855.1

8. ATP:pyruvate 2-O-phosphotransferase, EC 2.7.1.40
   ATP + Pyruvate -> ADP + Phosphoenolpyruvate + H+  (cytosol)
   Genes: WP_003864865.1

9. D-glyceraldehyde-3-phosphate aldose-ketose-isomerase, EC 5.3.1.1
   Glyceraldehyde3-phosphate <-> Glycerone-phosphate  (cytosol)
   Genes: WP_003864374.1

10. Arbutin 6-phosphate glucohydrolase, EC 3.2.1.86
   H2O + Arbutin-6P -> Quinol + beta-D-Glucose 6-phosphate  (cytosol)
   Genes: WP_270464930.1 or WP_270463252.1 or WP_270464926.1 or WP_270463251.1 or WP_270463228.1 or WP_270464754.1 or WP_270464928.1

11. 2-Phospho-D-glycerate 2,3-phosphomutase, EC 5.4.2.1, 5.4.2.11, 5.4.2.12
   2-Phospho-D-glycerate <-> 3-Phosphoglycerate  (cytosol)
   Genes: WP_195233252.1

12. Ethanol:NAD+ oxidoreductase, EC 1.1.1.1, 1.1.1.71
   Ethanol + NAD <-> NADH + H+ + Acetaldehyde  (cytosol)
   Genes: WP_118357299.1 or WP_270465121.1 or WP_118320546.1

13. Acetaldehyde:NAD+ oxidoreductase, EC 1.2.1.3, 1.2.1.5
   H2O + NAD + Acetaldehyde -> NADH + Acetate + 2 H+  (cytosol)
   Genes: WP_270463258.1

14. D-glucose 1-epimerase, EC 5.1.3.3
   D-Glucose <-> beta-D-Glucose  (cytosol)
   Genes: WP_270463061.1 or WP_270463638.1